De Novo Triacylglycerol Biosynthesis TG(20:2(11Z,14Z)/22:1(13Z)/24:1(15Z)) (SMP0091836, PW092857)

Organism: Rattus norvegicus
Category: Metabolic

Summary
A triglyceride (TG, triacylglycerol, TAG, or triacylglyceride) is an ester derived from glycerol and three fatty acids. Triglycerides are the main constituents of body fat in humans and other animals, as well as vegetable fat. They are also present in the blood to enable the bidirectional transference of adipose fat and blood glucose from the liver, and are a major component of human skin oils (Wikipedia). De novo biosynthesis of triglycerides is also known as the phosphatidic acid pathway, and it is mainly associated with the liver and adipose tissue. All membrane-localized enzymes are coloured dark green in the image. First, dihydroxyacetone phosphate (or glycerone phosphate) from glycolysis is used by the cytosolic enzyme glycerol-3-phosphate dehydrogenase [NAD(+)] to synthesize sn-glycerol 3-phosphate. Second, the mitochondrial outer membrane enzyme glycerol-3-phosphate acyltransferase esterifies an acyl-group to the sn-1 position of sn-glycerol 3-phosphate to form 1-acyl-sn-glycerol 3-phosphate (lysophosphatidic acid or LPA). The next three steps are localized to the endoplasmic reticulum membrane. The enzyme 1-acyl-sn-glycerol-3-phosphate acyltransferase converts LPA into phosphatidic acid (1,2-diacyl-sn-glycerol 3-phosphate) by esterifying an acyl-group to the sn-2 position of the glycerol backbone. Next, magnesium-dependent phosphatidate phosphatase catalyzes the conversion of phosphatidic acid into diacylglycerol. Last, the enzyme diacylglycerol O-acyltransferase synthesizes triacylglycerol from diacylglycerol and a fatty acyl-CoA.

Proteins
Glycerol-3-phosphate dehydrogenase [NAD(+)] (Gpd1l, D3ZAP9); Glycerol-3-phosphate acyltransferase 2, mitochondrial (Gpat2, D3ZI76); 1-acylglycerol-3-phosphate O-acyltransferase 1; Lipin 2; Diacylglycerol O-acyltransferase 1 (Dgat1, Q9ERM3)

Metabolites
Coenzyme A; DG(20:2(11Z,14Z)/22:1(13Z)/0:0); Dihydroxyacetone phosphate; Eicosadienoyl-CoA; Erucoyl-CoA; Glycerol 3-phosphate; Hydrogen Ion; LPA(20:2(11Z,14Z)/0:0); NAD; NADH; Nervonoyl-CoA; PA(20:2(11Z,14Z)/22:1(13Z)); Phosphate; TG(20:2(11Z,14Z)/22:1(13Z)/24:1(15Z)); Water

Steps
1. NADH + Dihydroxyacetone phosphate + Hydrogen Ion => NAD + Glycerol 3-phosphate; enzyme: Glycerol-3-phosphate dehydrogenase [NAD(+)], cytoplasmic (Gpd1l)
2. Eicosadienoyl-CoA + Glycerol 3-phosphate => Coenzyme A + LPA(20:2(11Z,14Z)/0:0); enzyme: Glycerol-3-phosphate acyltransferase 2, mitochondrial (Gpat2)
3. Transport: LPA(20:2(11Z,14Z)/0:0) [Mitochondrial Outer Membrane] => LPA(20:2(11Z,14Z)/0:0) [Endoplasmic Reticulum Membrane]
4. LPA(20:2(11Z,14Z)/0:0) + Erucoyl-CoA => Coenzyme A + PA(20:2(11Z,14Z)/22:1(13Z)); enzyme: 1-acylglycerol-3-phosphate O-acyltransferase 1
5. Water + PA(20:2(11Z,14Z)/22:1(13Z)) => DG(20:2(11Z,14Z)/22:1(13Z)/0:0) + Phosphate; enzyme: Lipin 2
6. DG(20:2(11Z,14Z)/22:1(13Z)/0:0) + Nervonoyl-CoA => Coenzyme A + TG(20:2(11Z,14Z)/22:1(13Z)/24:1(15Z)); enzyme: Diacylglycerol O-acyltransferase (Dgat1)

Linked pathways
Glycolysis via Dihydroxyacetone phosphate